One subsystem of iJL197 (jclachance/iJL208), a genome-scale metabolic model of an organism or community that the file does not name: 3 reactions and 3 genes.

1. acetate kinase, EC 2.7.2.1, 2.7.2.15
   Acetate + ATP <=> Acetyl phosphate + ADP  (cytosol)
   Genes: ackA

2. phosphotransacetylase, EC 2.3.1.8
   Acetyl-CoA + Phosphate <=> Acetyl phosphate + Coenzyme A  (cytosol)
   Genes: Mfl043

3. L-lactate dehydrogenase, EC 1.1.1.27
   L-Lactate + Nicotinamide adenine dinucleotide <=> H+ + Nicotinamide adenine dinucleotide - reduced + Pyruvate  (cytosol)
   Genes: ldh

Subsystem: Pyruvate Metabolism